A KEGG organism pathway
Organism: Halomonas sp. FeN2 (Prokaryotes > Bacteria > other Gammaproteobacteria > Halomonas)
Projected from a reference pathway through KEGG orthologs, so not all of it need apply to this organism.
Only part of this genome's gene assignments is listed here.

## Reactions
  UDP-N-acetyl-alpha-D-glucosamine => UDP-N-acetyl-3-(1-carboxyvinyl)-D-glucosamine. Phosphoenolpyruvate + UDP-N-acetyl-alpha-D-glucosamine <=> UDP-N-acetyl-3-(1-carboxyvinyl)-D-glucosamine + Orthophosphate (R00660, EC 2.5.1.7). Catalysed by UDP-N-acetylglucosamine 1-carboxyvinyltransferase: murA (KF947_19960).
  UDP-N-acetyl-3-(1-carboxyvinyl)-D-glucosamine => UDP-N-acetylmuramate. UDP-N-acetylmuramate + NAD+ <=> UDP-N-acetyl-3-(1-carboxyvinyl)-D-glucosamine + NADH + H+ (R03191, EC 1.3.1.98). Catalysed by UDP-N-acetylmuramate dehydrogenase: murB (KF947_20215).
  UDP-N-acetylmuramate => UDP-N-acetylmuramoyl-L-alanine. ATP + UDP-N-acetylmuramate + L-Alanine <=> ADP + Orthophosphate + UDP-N-acetylmuramoyl-L-alanine (R03193, EC 6.3.2.8). Catalysed by UDP-N-acetylmuramate--alanine ligase: murC (KF947_20105).
  UDP-N-acetylmuramoyl-L-alanine => UDP-N-acetylmuramoyl-L-alanyl-D-glutamate. ATP + UDP-N-acetylmuramoyl-L-alanine + D-Glutamate <=> ADP + Orthophosphate + UDP-N-acetylmuramoyl-L-alanyl-D-glutamate (R02783, EC 6.3.2.9). Catalysed by UDP-N-acetylmuramoylalanine--D-glutamate ligase: KF947_20090.
  UDP-N-acetylmuramoyl-L-alanyl-gamma-D-glutamyl-L-lysine + D-Alanyl-D-alanine => UDPMurNAc(oyl-L-Ala-D-gamma-Glu-L-Lys-D-Ala-D-Ala). ATP + UDP-N-acetylmuramoyl-L-alanyl-gamma-D-glutamyl-L-lysine + D-Alanyl-D-alanine <=> ADP + Orthophosphate + UDPMurNAc(oyl-L-Ala-D-gamma-Glu-L-Lys-D-Ala-D-Ala) (R04573, EC 6.3.2.10). Catalysed by UDP-N-acetylmuramoyl-tripeptide--D-alanyl-D-alanine ligase: murF (KF947_20080).
  UDPMurNAc(oyl-L-Ala-D-gamma-Glu-L-Lys-D-Ala-D-Ala) + di-trans,poly-cis-Undecaprenyl phosphate => MurAc(oyl-L-Ala-D-gamma-Glu-L-Lys-D-Ala-D-Ala)-diphospho-undecaprenol. UDPMurNAc(oyl-L-Ala-D-gamma-Glu-L-Lys-D-Ala-D-Ala) + di-trans,poly-cis-Undecaprenyl phosphate <=> UMP + MurAc(oyl-L-Ala-D-gamma-Glu-L-Lys-D-Ala-D-Ala)-diphospho-undecaprenol (R05629, EC 2.7.8.13). Catalysed by phospho-N-acetylmuramoyl-pentapeptide-transferase: mraY (KF947_20085).
  MurAc(oyl-L-Ala-D-gamma-Glu-L-Lys-D-Ala-D-Ala)-diphospho-undecaprenol => Undecaprenyl-diphospho-N-acetylmuramoyl-(N-acetylglucosamine)-L-alanyl-gamma-D-glutamyl-L-lysyl-D-alanyl-D-alanine. MurAc(oyl-L-Ala-D-gamma-Glu-L-Lys-D-Ala-D-Ala)-diphospho-undecaprenol + UDP-N-acetyl-alpha-D-glucosamine <=> Undecaprenyl-diphospho-N-acetylmuramoyl-(N-acetylglucosamine)-L-alanyl-gamma-D-glutamyl-L-lysyl-D-alanyl-D-alanine + UDP (R05662, EC 2.4.1.227). Catalysed by UDP-N-acetylglucosamine--N-acetylmuramyl-(pentapeptide) pyrophosphoryl-undecaprenol N-acetylglucosamine transferase: murG (KF947_20100).
  UDP-N-acetylmuramoyl-L-alanyl-D-glutamate => UDP-N-acetylmuramoyl-L-alanyl-gamma-D-glutamyl-meso-2,6-diaminopimelate. ATP + UDP-N-acetylmuramoyl-L-alanyl-D-glutamate + meso-2,6-Diaminoheptanedioate <=> ADP + Orthophosphate + UDP-N-acetylmuramoyl-L-alanyl-gamma-D-glutamyl-meso-2,6-diaminopimelate (R02788, EC 6.3.2.13). Catalysed by UDP-N-acetylmuramoyl-L-alanyl-D-glutamate--2,6-diaminopimelate ligase: KF947_20075.
  UDP-N-acetylmuramoyl-L-alanyl-gamma-D-glutamyl-meso-2,6-diaminopimelate + D-Alanyl-D-alanine => UDP-N-acetylmuramoyl-L-alanyl-D-glutamyl-6-carboxy-L-lysyl-D-alanyl-D-alanine. ATP + UDP-N-acetylmuramoyl-L-alanyl-gamma-D-glutamyl-meso-2,6-diaminopimelate + D-Alanyl-D-alanine <=> ADP + Orthophosphate + UDP-N-acetylmuramoyl-L-alanyl-D-glutamyl-6-carboxy-L-lysyl-D-alanyl-D-alanine (R04617, EC 6.3.2.10). Catalysed by UDP-N-acetylmuramoyl-tripeptide--D-alanyl-D-alanine ligase: murF.
  UDP-N-acetylmuramoyl-L-alanyl-D-glutamyl-6-carboxy-L-lysyl-D-alanyl-D-alanine + di-trans,poly-cis-Undecaprenyl phosphate => Undecaprenyl-diphospho-N-acetylmuramoyl-L-alanyl-D-glutamyl-meso-2,6-diaminopimeloyl-D-alanyl-D-alanine. UDP-N-acetylmuramoyl-L-alanyl-D-glutamyl-6-carboxy-L-lysyl-D-alanyl-D-alanine + di-trans,poly-cis-Undecaprenyl phosphate <=> UMP + Undecaprenyl-diphospho-N-acetylmuramoyl-L-alanyl-D-glutamyl-meso-2,6-diaminopimeloyl-D-alanyl-D-alanine (R05630, EC 2.7.8.13). Catalysed by phospho-N-acetylmuramoyl-pentapeptide-transferase: mraY.
  Undecaprenyl-diphospho-N-acetylmuramoyl-L-alanyl-D-glutamyl-meso-2,6-diaminopimeloyl-D-alanyl-D-alanine => Undecaprenyl-diphospho-N-acetylmuramoyl-(N-acetylglucosamine)-L-alanyl-D-glutamyl-meso-2,6-diaminopimeloyl-D-alanyl-D-alanine. Undecaprenyl-diphospho-N-acetylmuramoyl-L-alanyl-D-glutamyl-meso-2,6-diaminopimeloyl-D-alanyl-D-alanine + UDP-N-acetyl-alpha-D-glucosamine <=> Undecaprenyl-diphospho-N-acetylmuramoyl-(N-acetylglucosamine)-L-alanyl-D-glutamyl-meso-2,6-diaminopimeloyl-D-alanyl-D-alanine + UDP (R05032, EC 2.4.1.227). Catalysed by UDP-N-acetylglucosamine--N-acetylmuramyl-(pentapeptide) pyrophosphoryl-undecaprenol N-acetylglucosamine transferase: murG.
  UDP-N-acetyl-3-(1-carboxyvinyl)-D-glucosamine => UDP-N-acetylmuramate. UDP-N-acetylmuramate + NADP+ <=> UDP-N-acetyl-3-(1-carboxyvinyl)-D-glucosamine + NADPH + H+ (R03192, EC 1.3.1.98). Catalysed by UDP-N-acetylmuramate dehydrogenase: murB.
  D-Alanine <=> D-Alanyl-D-alanine. ATP + 2 D-Alanine <=> ADP + Orthophosphate + D-Alanyl-D-alanine (R01150, EC 6.3.2.4). Catalysed by D-alanine-D-alanine ligase: KF947_20110.
  trans,trans-Farnesyl diphosphate => di-trans,poly-cis-Undecaprenyl diphosphate. trans,trans-Farnesyl diphosphate + 8 Isopentenyl diphosphate <=> di-trans,poly-cis-Undecaprenyl diphosphate + 8 Diphosphate (R06447, EC 2.5.1.31). Catalysed by undecaprenyl diphosphate synthase: uppS (KF947_14315).
  di-trans,poly-cis-Undecaprenyl diphosphate => di-trans,poly-cis-Undecaprenyl phosphate. di-trans,poly-cis-Undecaprenyl diphosphate + H2O <=> di-trans,poly-cis-Undecaprenyl phosphate + Orthophosphate (R05627, EC 3.6.1.27). Catalysed by undecaprenyl-diphosphatase: KF947_10135, KF947_11385; undecaprenyl-diphosphatase: KF947_12810.

## Other genes on the map
  KF947_20070: penicillin-binding protein 2 [K03587; EC 3.4.16.4]
  ftsW (KF947_20095): (GenBank) putative lipid II flippase FtsW [K03588; EC 2.4.99.28]
  mtgA (KF947_05330): (GenBank) monofunctional biosynthetic peptidoglycan transglycosylase [K03814; EC 2.4.99.28]
  KF947_15225: penicillin-binding protein 1A [K05366; EC 2.4.99.28, 3.4.16.4]
  mrdA (KF947_01845): (GenBank) penicillin-binding protein 2 [K05515; EC 3.4.16.4]
  rodA (KF947_01840): (GenBank) rod shape-determining protein RodA [K05837; EC 2.4.99.28]
  KF947_01825: D-alanyl-D-alanine carboxypeptidase [K07258; EC 3.4.16.4]
  dacB (KF947_06670): (GenBank) D-alanyl-D-alanine carboxypeptidase/D-alanyl-D-alanine-endopeptidase [K07259; EC 3.4.16.4, 3.4.21.-]

The pathway described above: Peptidoglycan biosynthesis - Halomonas sp. FeN2
KEGG pathway hafn00550
Class: Metabolism > Glycan biosynthesis and metabolism
